Amino sugar and nucleotide sugar metabolism in Legionella micdadei
Subsystem of KBase model GCF_000953635.1, a genome-scale metabolic model of Legionella micdadei. It holds 8 reactions and 9 genes.
The model file names no subsystems; reactions are grouped by the subsystem or pathway that their identifiers have in BiGG, VMH, KEGG or MetaCyc, so a group may be only a fragment of its pathway.

- CDP-glucose -> H2O + CDP-4-dehydro-6-deoxy-D-glucose in the cytosol. CDPglucose 4,6-hydro-lyase (EC 4.2.1.45), encoded by LMI_RS14490. KEGG R02426.
- NADP + UDP-MurNAc <-> NADPH + H+ + UDP-N-acetylglucosamine enolpyruvate in the cytosol. UDP-N-acetylmuramate:NADP+ oxidoreductase (EC 1.1.1.158, 1.3.1.98), encoded by LMI_RS01515. KEGG R03192.
- UDP-N-acetylglucosamine + Phosphoenolpyruvate <-> Phosphate + UDP-N-acetylglucosamine enolpyruvate in the cytosol. Phosphoenolpyruvate:UDP-N-acetyl-D-glucosamine 1-carboxyvinyl-transferase (EC 2.5.1.7), encoded by LMI_RS05780. KEGG R00660.
- H2O + Chitobiose -> 2 N-Acetyl-D-glucosamine in the cytosol. chitobiose N-acetylglucosaminohydrolase (EC 3.2.1.52), encoded by LMI_RS00095 and LMI_RS05880. KEGG R00022.
- Acetyl-CoA + D-Glucosamine1-phosphate -> CoA + H+ + N-Acetyl-D-glucosamine1-phosphate in the cytosol. Acetyl-CoA:D-glucosamine-1-phosphate N-acetyltransferase (EC 2.3.1.157), encoded by LMI_RS00545. KEGG R05332.
- UTP + N-Acetyl-D-glucosamine1-phosphate <-> PPi + UDP-N-acetylglucosamine in the cytosol. UTP:N-acetyl-alpha-D-glucosamine-1-phosphate uridylyltransferase (EC 2.7.7.23), encoded by LMI_RS00545. KEGG R00416.
- UDP-N-acetylglucosamine <-> UDP-N-acetyl-D-galactosamine in the cytosol. UDP-N-acetyl-D-glucosamine 4-epimerase (EC 5.1.3.2, 5.1.3.7), encoded by LMI_RS09840 and LMI_RS04970. KEGG R00418.
- D-Glucosamine1-phosphate <-> D-Glucosamine phosphate in the cytosol. D-Glucosamine 1-phosphate 1,6-phosphomutase (EC 5.4.2.10), encoded by LMI_RS01060. KEGG R02060.